Toluene degradation in Acinetobacter calcoaceticus TG19593
Subsystem of AGORA2 Acinetobacter calcoaceticus TG19593, a genome-scale metabolic model of Acinetobacter calcoaceticus TG19593, version 2.01. It holds 4 reactions and 11 genes.

reaction | equation | compartment | EC | gene rule | PMID
(3S)-3-Hydroxyacyl-CoA:NAD+ oxidoreductase | (Hydroxymethylphenyl)succinyl-CoA + NAD+ <=> Benzoylsuccinyl-CoA + H+ + NADH | cytosol | - | WP_017390846.1 or B791_RS0117695 or B791_RS0109370 or B791_RS0101330 or WP_017390348.1 or WP_017390414.1 or B791_RS0114785 or WP_017392458.1 or B791_RS0101780 | -
3-Methylbenzaldehyde: NADP+ Oxidoreductase | 3-Methylbenzaldehyde + H2O + NADP+ <=> 2 H+ + m-toluate + NADPH | cytosol | - | WP_017391588.1 | -
benzaldehyde:NADP+ oxidoreductase | Benzaldehyde + H2O + NADP+ <=> benzoate + 2 H+ + NADPH | cytosol | - | WP_017391588.1 | -
4-Carboxymethyl-4-methylbut-2-en-1,4-olide methylmutase | 4-Methylmuconolactone <=> 3-Methylmuconolactone | cytosol | - | purE | -

Genes: WP_017390846.1, B791_RS0117695, B791_RS0109370, B791_RS0101330, WP_017390348.1, WP_017390414.1, B791_RS0114785, WP_017392458.1, B791_RS0101780, WP_017391588.1, purE